filtered-Reactions.tbl (DriesClose/Validation-PaRMMoSaHN): adenosine deoxyribonucleotides de novo biosynthesis
Organism: an organism or community that the file does not name
5 reactions and 2 genes.

reaction | equation | compartment | EC | gene rule | PMID
2'-Deoxyadenosine 5'-diphosphate:oxidized-thioredoxin 2'-oxidoreductase | ADP + trdrd -> H2O + dADP + trdox | cytosol | 1.17.4.1 | NOEMGP_02155 and NOEMGP_02160 | -
2'-Deoxyribonucleoside diphosphate:oxidized-thioredoxin 2'-oxidoreductase | H2O + trdox + 2'-Deoxyribonucleoside diphosphate <-> trdrd + Ribonucleoside diphosphate | cytosol | 1.17.4.1 | NOEMGP_02155 and NOEMGP_02160 | -
2'-Deoxyguanosine 5'-diphosphate:oxidized-thioredoxin 2'-oxidoreductase | GDP + trdrd -> H2O + dGDP + trdox | cytosol | 1.17.4.1 | NOEMGP_02155 and NOEMGP_02160 | -
2'-Deoxyuridine 5'-diphosphate:oxidized-thioredoxin 2'-oxidoreductase | UDP + trdrd -> H2O + dUDP + trdox | cytosol | 1.17.4.1 | NOEMGP_02155 and NOEMGP_02160 | -
2'-Deoxycytidine diphosphate:oxidized-thioredoxin 2'-oxidoreductase | CDP + trdrd -> H2O + dCDP + trdox | cytosol | 1.17.4.1 | NOEMGP_02155 and NOEMGP_02160 | -